Glycolysis / Gluconeogenesis in Lactobacillus helveticus
Subsystem of Lactobacillus helveticus strain Lh 12 (Tjmoutinho/Lactobacillus), a genome-scale metabolic model of Lactobacillus helveticus. It holds 16 reactions and 26 genes.
The model file names no subsystems; reactions are grouped by the subsystem or pathway that their identifiers have in BiGG, VMH, KEGG or MetaCyc, so a group may be only a fragment of its pathway.

1. ATP:oxaloacetate carboxy-lyase (transphosphorylating;phosphoenolpyruvate-forming), EC 4.1.1.49
   ATP + Oxaloacetate => ADP + CO2 + Phosphoenolpyruvate  (cytosol)
   Genes: 1587__SBML_DOT!SBML_DOT__peg_._891 or 1587__SBML_DOT!SBML_DOT__peg_._892 or 1587__SBML_DOT!SBML_DOT__peg_._893

2. ITP:oxaloacetate carboxy-lyase (adding ITP; phosphoenolpyruvate-forming), EC 4.1.1.32
   Oxaloacetate + ITP <=> CO2 + Phosphoenolpyruvate + IDP  (cytosol)
   Genes: 1587__SBML_DOT!SBML_DOT__peg_._1354

3. ATP:pyruvate 2-O-phosphotransferase, EC 2.7.1.40
   ATP + Pyruvate <=> ADP + Phosphoenolpyruvate + H+  (cytosol)
   Genes: 1587__SBML_DOT!SBML_DOT__peg_._1186

4. 2-phospho-D-glycerate hydro-lyase (phosphoenolpyruvate-forming), EC 4.2.1.11
   2-Phospho-D-glycerate <=> H2O + Phosphoenolpyruvate  (cytosol)
   Genes: 1587__SBML_DOT!SBML_DOT__peg_._1717

5. Salicin 6-phosphate glucohydrolase, EC 3.2.1.86
   H2O + Salicin-6P => beta-D-Glucose 6-phosphate + Saligenin  (cytosol)
   Genes: (1587__SBML_DOT!SBML_DOT__peg_._100 or 1587__SBML_DOT!SBML_DOT__peg_._1712 or 1587__SBML_DOT!SBML_DOT__peg_._1928 or 1587__SBML_DOT!SBML_DOT__peg_._2411 or 1587__SBML_DOT!SBML_DOT__peg_._2412 or 1587__SBML_DOT!SBML_DOT__peg_._2413 or 1587__SBML_DOT!SBML_DOT__peg_._508 or 1587__SBML_DOT!SBML_DOT__peg_._98 or 1587__SBML_DOT!SBML_DOT__peg_._99) or (1587__SBML_DOT!SBML_DOT__peg_._100 or 1587__SBML_DOT!SBML_DOT__peg_._1712 or 1587__SBML_DOT!SBML_DOT__peg_._1928 or 1587__SBML_DOT!SBML_DOT__peg_._2411 or 1587__SBML_DOT!SBML_DOT__peg_._2412 or 1587__SBML_DOT!SBML_DOT__peg_._2413 or 1587__SBML_DOT!SBML_DOT__peg_._508 or 1587__SBML_DOT!SBML_DOT__peg_._98 or 1587__SBML_DOT!SBML_DOT__peg_._99)

6. beta-D-Glucose 6-phosphate ketol-isomerase, EC 5.3.1.9
   beta-D-Glucose 6-phosphate <=> D-fructose-6-phosphate  (cytosol)
   Genes: 1587__SBML_DOT!SBML_DOT__peg_._2578

7. alpha-D-Glucose 6-phosphate ketol-isomerase, EC 5.1.3.15, 5.3.1.9
   D-glucose-6-phosphate <=> beta-D-Glucose 6-phosphate  (cytosol)
   Genes: 1587__SBML_DOT!SBML_DOT__peg_._2578

8. D-Glyceraldehyde-3-phosphate:NAD+ oxidoreductase(phosphorylating), EC 1.2.1.12, 1.2.1.59
   NAD + Phosphate + Glyceraldehyde3-phosphate <=> NADH + H+ + 1,3-Bisphospho-D-glycerate  (cytosol)
   Genes: 1587__SBML_DOT!SBML_DOT__peg_._2386

9. ATP:3-phospho-D-glycerate 1-phosphotransferase, EC 2.7.2.3
   ATP + 3-Phosphoglycerate <=> ADP + 1,3-Bisphospho-D-glycerate  (cytosol)
   Genes: 1587__SBML_DOT!SBML_DOT__peg_._2387

10. GTP:oxaloacetate carboxy-lyase (adding GTP;phosphoenolpyruvate-forming), EC 4.1.1.32
   Oxaloacetate + GTP => CO2 + GDP + Phosphoenolpyruvate  (cytosol)
   Genes: 1587__SBML_DOT!SBML_DOT__peg_._1354

11. (S)-Lactate:NAD+ oxidoreductase, EC 1.1.1.27
   NAD + L-Lactate <=> NADH + Pyruvate + H+  (cytosol)
   Genes: (1587__SBML_DOT!SBML_DOT__peg_._1005 or 1587__SBML_DOT!SBML_DOT__peg_._2369 or 1587__SBML_DOT!SBML_DOT__peg_._723) or (1587__SBML_DOT!SBML_DOT__peg_._1005 or 1587__SBML_DOT!SBML_DOT__peg_._2369 or 1587__SBML_DOT!SBML_DOT__peg_._723)

12. D-glyceraldehyde-3-phosphate aldose-ketose-isomerase, EC 5.3.1.1
   Glyceraldehyde3-phosphate <=> Glycerone-phosphate  (cytosol)
   Genes: 1587__SBML_DOT!SBML_DOT__peg_._2388

13. Arbutin 6-phosphate glucohydrolase, EC 3.2.1.86
   H2O + Arbutin-6P => Quinol + beta-D-Glucose 6-phosphate  (cytosol)
   Genes: (1587__SBML_DOT!SBML_DOT__peg_._100 or 1587__SBML_DOT!SBML_DOT__peg_._1712 or 1587__SBML_DOT!SBML_DOT__peg_._1928 or 1587__SBML_DOT!SBML_DOT__peg_._2411 or 1587__SBML_DOT!SBML_DOT__peg_._2412 or 1587__SBML_DOT!SBML_DOT__peg_._2413 or 1587__SBML_DOT!SBML_DOT__peg_._508 or 1587__SBML_DOT!SBML_DOT__peg_._98 or 1587__SBML_DOT!SBML_DOT__peg_._99) or (1587__SBML_DOT!SBML_DOT__peg_._100 or 1587__SBML_DOT!SBML_DOT__peg_._1712 or 1587__SBML_DOT!SBML_DOT__peg_._1928 or 1587__SBML_DOT!SBML_DOT__peg_._2411 or 1587__SBML_DOT!SBML_DOT__peg_._2412 or 1587__SBML_DOT!SBML_DOT__peg_._2413 or 1587__SBML_DOT!SBML_DOT__peg_._508 or 1587__SBML_DOT!SBML_DOT__peg_._98 or 1587__SBML_DOT!SBML_DOT__peg_._99)

14. 2-Phospho-D-glycerate 2,3-phosphomutase, EC 5.4.2.1, 5.4.2.11, 5.4.2.12
   2-Phospho-D-glycerate <=> 3-Phosphoglycerate  (cytosol)
   Genes: 1587__SBML_DOT!SBML_DOT__peg_._1255 or 1587__SBML_DOT!SBML_DOT__peg_._557

15. Ethanol:NAD+ oxidoreductase, EC 1.1.1.1, 1.1.1.71
   NAD + Ethanol <=> NADH + H+ + Acetaldehyde  (cytosol)
   Genes: 1587__SBML_DOT!SBML_DOT__peg_._880 or 1587__SBML_DOT!SBML_DOT__peg_._880

16. D-glucose 1-epimerase, EC 5.1.3.3
   D-Glucose <=> beta-D-Glucose  (cytosol)
   Genes: 1587__SBML_DOT!SBML_DOT__peg_._1378